One subsystem of 657318.4 (emmamglass/Bacterial_Pathogens_GENRE_Database), a genome-scale metabolic model of Agathobacter rectalis DSM 17629: 4 reactions and 2 genes.
The model file names no subsystems; reactions are grouped by the subsystem or pathway that their identifiers have in BiGG, VMH, KEGG or MetaCyc, so a group may be only a fragment of its pathway.
Gene identifiers with a prefix, such as lmoi:VV02_16325, appear to be sequence matches in KEGG and can belong to other species.

reaction | equation | compartment | EC | gene rule | PMID
4-isopropenyl-7-methyloxepan-2-one lactonohydrolase | (4S,7R)-4-Isopropenyl-7-methyl-2-oxo-oxepanone + H2O -> (3S)-6-Hydroxy-3-isopropenyl-heptanoate + H+ | cytosol | 3.1.1.83 | lmoi:VV02_16325 or ert:EUR_27150 | -
Monoterpene Epsilon-Lactone Hydrolase | (3S,6S)-6-Isopropenyl-3-methyl-2-oxo-oxepanone -> (5S)-6-Hydroxy-5-isopropenyl-2-methylhexanoate | cytosol | 3.1.1.83 | lmoi:VV02_16325 or ert:EUR_27150 | -
Monoterpene Epsilon-Lactone Hydrolase | (4R,7R)-4-Isopropenyl-7-methyl-2-oxo-oxepanone -> (3R)-6-Hydroxy-3-isopropenyl-heptanoate | cytosol | 3.1.1.83 | lmoi:VV02_16325 or ert:EUR_27150 | -
Isopropenylmethyloxepan-2-One Lactonohydrolase | (3S,6R)-6-Isopropenyl-3-methyl-2-oxo-oxepanone -> (5R)-6-Hydroxy-5-isopropenyl-2-methylhexanoate | cytosol | 3.1.1.83 | lmoi:VV02_16325 or ert:EUR_27150 | -

Subsystem: Limonene and pinene degradation